Fructose and mannose metabolism in Ralstonia mannitolilytica
Subsystem of KBase model GCF_000954135.1, a genome-scale metabolic model of Ralstonia mannitolilytica. It holds 3 reactions and 3 genes.
The model file names no subsystems; reactions are grouped by the subsystem or pathway that their identifiers have in BiGG, VMH, KEGG or MetaCyc, so a group may be only a fragment of its pathway.

reaction | equation | compartment | EC | gene rule | PMID
ATP:D-fructose-1-phosphate 6-phosphotransferase | ATP + D-fructose-1-phosphate ⇌ ADP + H+ + D-fructose-1,6-bisphosphate | cytosol | 2.7.1.56 | pfkB | -
D-Fructose 1-phosphate D-glyceraldehyde-3-phosphate-lyase | D-fructose-1-phosphate ⇌ Glycerone-phosphate + D-Glyceraldehyde | cytosol | 4.1.2.13 | fba | -
D-Mannose 6-phosphate 1,6-phosphomutase | D-mannose-6-phosphate ⇌ D-Mannose1-phosphate | cytosol | 5.4.2.8 | TK49_RS07525 | -

Genes: pfkB, fba, TK49_RS07525